Cardiolipin Biosynthesis CL(i-14:0/18:0/18:2(9Z,11Z)/20:0) (PW241954)

Organism: Homo sapiens
Category: Metabolic

Description
Cardiolipin (CL) is an important component of the inner mitochondrial membrane where it constitutes about 20% of the total lipid composition. It is essential for the optimal function of numerous enzymes that are involved in mitochondrial energy metabolism (Wikipedia). Cardiolipin biosynthesis occurs mainly in the mitochondria, but there also exists an alternative synthesis route for CDP-diacylglycerol that takes place in the endoplasmic reticulum. This second route may supplement this pathway. All membrane-localized enzymes are coloured dark green in the image. First, dihydroxyacetone phosphate (or glycerone phosphate) from glycolysis is used by the cytosolic enzyme glycerol-3-phosphate dehydrogenase [NAD(+)] to synthesize sn-glycerol 3-phosphate. Second, the mitochondrial outer membrane enzyme glycerol-3-phosphate acyltransferase esterifies an acyl-group to the sn-1 position of sn-glycerol 3-phosphate to form 1-acyl-sn-glycerol 3-phosphate (lysophosphatidic acid or LPA). Third, the enzyme 1-acyl-sn-glycerol-3-phosphate acyltransferase converts LPA into phosphatidic acid (PA or 1,2-diacyl-sn-glycerol 3-phosphate) by esterifying an acyl-group to the sn-2 position of the glycerol backbone. PA is then transferred to the inner mitochondrial membrane to continue cardiolipin synthesis. Fourth, magnesium-dependent phosphatidate cytidylyltransferase catalyzes the conversion of PA into CDP-diacylglycerol. Fifth, CDP-diacylglycerol--glycerol-3-phosphate 3-phosphatidyltransferase synthesizes phosphatidylglycerophosphate (PGP). Sixth, phosphatidylglycerophosphatase and protein-tyrosine phosphatase dephosphorylates PGP to form phosphatidylglycerol (PG). Last, cardiolipin synthase catalyzes the synthesis of cardiolipin by transferring a phosphatidyl group from a second CDP-diacylglycerol to PG. It requires a divalent metal cation cofactor.

Proteins
Glycerol-3-phosphate dehydrogenase [NAD(+)], cytoplasmic (GPD1, P21695); 1-Acyl-sn-glycerol-3-phosphate acyltransferase epsilon (AGPAT5, Q9NUQ2); Phosphatidate cytidylyltransferase 2 (CDS2, O95674); CDP-diacylglycerol--glycerol-3-phosphate 3-phosphatidyltransferase, mitochondrial (PGS1, Q32NB8); Phosphatidylglycerophosphatase and protein-tyrosine phosphatase 1 (PTPMT1, Q8WUK0); Cardiolipin synthase (CRLS1, Q9UJA2); Glycerol-3-phosphate acyltransferase

Genes in the diagram
GPAM

Metabolites
Coenzyme A; Cytidine monophosphate; Cytidine triphosphate; Dihydroxyacetone phosphate; Glycerol 3-phosphate; Hydrogen Ion; Isotetradecanoyl-CoA; LysoPA(i-14:0/0:0); NAD; NADH; PG(16:0/16:0); Phosphate; Pyrophosphate; Stearoyl-CoA; Water

Reactions among these elements
1. Dihydroxyacetone phosphate + NADH => Glycerol 3-phosphate + NAD; enzyme: Glycerol-3-phosphate dehydrogenase [NAD(+)], cytoplasmic (GPD1)
2. Isotetradecanoyl-CoA + Glycerol 3-phosphate => Coenzyme A + LysoPA(i-14:0/0:0); enzyme: Glycerol-3-phosphate acyltransferase (GPAM)

References
PMID 16678169, PMID 21173190, PMID 22409430, PMID 18238778